Pathway: Biosynthesis of cofactors - Bdellovibrio bacteriovorus W
KEGG pathway bbw01240
Organism: Bdellovibrio bacteriovorus W (Prokaryotes > Bacteria > Bdellovibrionota > Bdellovibrio)
Derived from the reference map by orthology, which does not show that the pathway is active here.
Class: Pathway map

[Pyrimidine ribonucleotide biosynthesis, UMP => UDP/UTP,CDP/CTP (module M00052, complete in this genome)]
Step 1: UMP <=> UDP. ATP + UMP <=> ADP + UDP (R00158, EC 2.7.4.22). Catalysed by uridylate kinase: BDW_13835.
Step 2: UDP <=> UTP. ATP + UDP <=> ADP + UTP (R00156, EC 2.7.4.6). Catalysed by nucleoside-diphosphate kinase: BDW_14040.
Step 3: UTP => CTP. ATP + UTP + Ammonia <=> ADP + Orthophosphate + CTP (R00571, EC 6.3.4.2). Catalysed by CTP synthase: pyrG (BDW_02775). Alternatively: ATP + UTP + L-Glutamine + H2O <=> ADP + Orthophosphate + CTP + L-Glutamate (R00573, EC 6.3.4.2). Catalysed by CTP synthase: pyrG.
Step 4: CTP <=> CDP. ATP + CDP <=> ADP + CTP (R00570, EC 2.7.4.6). Catalysed by nucleoside-diphosphate kinase: BDW_14040.

[NAD biosynthesis, aspartate => quinolinate => NAD (module M00115, complete in this genome)]
Step 1: L-Aspartate => Iminoaspartate. L-Aspartate + Oxygen <=> Iminoaspartate + Hydrogen peroxide (R00481, EC 1.4.3.16). Catalysed by L-aspartate oxidase: BDW_11460.
Step 2: Iminoaspartate => Quinolinate. Quinolinate + 2 H2O + Orthophosphate <=> Iminoaspartate + Glycerone phosphate (R04292, EC 2.5.1.72). Catalysed by quinolinate synthase: BDW_13545.
Step 3: Quinolinate => Nicotinate D-ribonucleotide. Nicotinate D-ribonucleotide + Diphosphate + CO2 <=> Quinolinate + 5-Phospho-alpha-D-ribose 1-diphosphate (R03348, EC 2.4.2.19). Catalysed by nicotinate-nucleotide pyrophosphorylase (carboxylating): BDW_09980.
Step 4: Nicotinate D-ribonucleotide => Deamino-NAD+. ATP + Nicotinate D-ribonucleotide <=> Diphosphate + Deamino-NAD+ (R03005, EC 2.7.7.18). Catalysed by nicotinate-nucleotide adenylyltransferase: BDW_14125.
Step 5: Deamino-NAD+ => NAD+. ATP + Deamino-NAD+ + L-Glutamine + H2O <=> AMP + Diphosphate + NAD+ + L-Glutamate (R00257, EC 6.3.5.1). Catalysed by NAD+ synthase (glutamine-hydrolysing): BDW_14080.

[Coenzyme A biosynthesis, pantothenate => CoA (module M00120, complete in this genome)]
Step 1: Pantothenate => D-4'-Phosphopantothenate. ATP + Pantothenate <=> ADP + D-4'-Phosphopantothenate (R03018, EC 2.7.1.33). Catalysed by type III pantothenate kinase: BDW_13130.
Step 2: D-4'-Phosphopantothenate => (R)-4'-Phosphopantothenoyl-L-cysteine. CTP + D-4'-Phosphopantothenate + L-Cysteine <=> CMP + Diphosphate + (R)-4'-Phosphopantothenoyl-L-cysteine (R04231, EC 6.3.2.5). Catalysed by phosphopantothenoylcysteine decarboxylase / phosphopantothenate---cysteine ligase: BDW_13125.
Step 3: (R)-4'-Phosphopantothenoyl-L-cysteine => Pantetheine 4'-phosphate. (R)-4'-Phosphopantothenoyl-L-cysteine <=> Pantetheine 4'-phosphate + CO2 (R03269, EC 4.1.1.36). Catalysed by phosphopantothenoylcysteine decarboxylase / phosphopantothenate---cysteine ligase: BDW_13125.
Step 4: Pantetheine 4'-phosphate => Dephospho-CoA. ATP + Pantetheine 4'-phosphate <=> Diphosphate + Dephospho-CoA (R03035, EC 2.7.7.3). Catalysed by pantetheine-phosphate adenylyltransferase: BDW_02145.
Step 5: Dephospho-CoA => CoA. ATP + Dephospho-CoA <=> ADP + CoA (R00130, EC 2.7.1.24). Catalysed by dephospho-CoA kinase: BDW_11545.

[Adenine ribonucleotide biosynthesis, IMP => ADP,ATP (module M00049, complete in this genome)]
Step 1: IMP => N6-(1,2-Dicarboxyethyl)-AMP. GTP + IMP + L-Aspartate <=> GDP + Orthophosphate + N6-(1,2-Dicarboxyethyl)-AMP (R01135, EC 6.3.4.4). Catalysed by adenylosuccinate synthase: BDW_04945.
Step 2: N6-(1,2-Dicarboxyethyl)-AMP => AMP. N6-(1,2-Dicarboxyethyl)-AMP <=> Fumarate + AMP (R01083, EC 4.3.2.2). Catalysed by adenylosuccinate lyase: BDW_07015.
Step 3: AMP => ADP. ATP + AMP <=> 2 ADP (R00127, EC 2.7.4.3). Catalysed by adenylate kinase: BDW_10855.
Step 4: ADP => ATP. ATP + NDP <=> ADP + Nucleoside triphosphate (R00331, EC 2.7.4.6). Catalysed by nucleoside-diphosphate kinase: BDW_14040.

[Heme biosynthesis, plants and bacteria, glutamate => heme (module M00121, partly present)]
Step 1: L-Glutamate => L-Glutamyl-tRNA(Glu). tRNA(Glu) + L-Glutamate + ATP <=> L-Glutamyl-tRNA(Glu) + Diphosphate + AMP (R05578, EC 6.1.1.17, 6.1.1.24). Catalysed by glutamyl-tRNA synthetase: BDW_08620.
Step 2: L-Glutamyl-tRNA(Glu) => (S)-4-Amino-5-oxopentanoate. L-Glutamyl-tRNA(Glu) + NADPH + H+ <=> (S)-4-Amino-5-oxopentanoate + tRNA(Glu) + NADP+ (R04109, EC 1.2.1.70). Catalysed by glutamyl-tRNA reductase: BDW_12760.
Step 3: (S)-4-Amino-5-oxopentanoate => 5-Aminolevulinate. 5-Aminolevulinate <=> (S)-4-Amino-5-oxopentanoate (R02272, EC 5.4.3.8). Catalysed by glutamate-1-semialdehyde 2,1-aminomutase: BDW_12770.
Step 4: 5-Aminolevulinate => Porphobilinogen. 2 5-Aminolevulinate <=> Porphobilinogen + 2 H2O (R00036, EC 4.2.1.24). Catalysed by porphobilinogen synthase: BDW_12755.
Step 5: Porphobilinogen => Hydroxymethylbilane. 4 Porphobilinogen + H2O <=> Hydroxymethylbilane + 4 Ammonia (R00084, EC 2.5.1.61). Catalysed by hydroxymethylbilane synthase: BDW_12765.
Step 6: Hydroxymethylbilane => Uroporphyrinogen III. Reaction R03165. No gene is listed for this step.
Step 7: Uroporphyrinogen III => Coproporphyrinogen III. Uroporphyrinogen III <=> Coproporphyrinogen III + 4 CO2 (R03197, EC 4.1.1.37). Catalysed by uroporphyrinogen decarboxylase: BDW_12785.
Step 8: Coproporphyrinogen III => Protoporphyrinogen IX. Coproporphyrinogen III + 2 S-Adenosyl-L-methionine <=> Protoporphyrinogen IX + 2 CO2 + 2 L-Methionine + 2 5'-Deoxyadenosine (R06895, EC 1.3.98.3). Catalysed by oxygen-independent coproporphyrinogen III oxidase: BDW_12790.
Step 9: Protoporphyrinogen IX => Protoporphyrin. Protoporphyrinogen IX + 3 Oxygen <=> Protoporphyrin + 3 Hydrogen peroxide (R03222, EC 1.3.3.4). Catalysed by protoporphyrinogen/coproporphyrinogen III oxidase: BDW_12795.
Step 10: Protoporphyrin => Heme. Protoporphyrin + Fe2+ <=> Heme + 2 H+ (R00310, EC 4.98.1.1). Catalysed by protoporphyrin/coproporphyrin ferrochelatase: BDW_12800.

[Riboflavin biosynthesis, plants and bacteria, GTP => riboflavin/FMN/FAD (module M00125, partly present)]
Step 1: GTP => 2,5-Diamino-6-(5-phospho-D-ribosylamino)pyrimidin-4(3H)-one. GTP + 4 H2O <=> Formate + 2,5-Diamino-6-(5-phospho-D-ribosylamino)pyrimidin-4(3H)-one + 2 Orthophosphate (R00425, EC 3.5.4.25). Catalysed by 3,4-dihydroxy 2-butanone 4-phosphate synthase / GTP cyclohydrolase II: BDW_11140.
Step 2: 2,5-Diamino-6-(5-phospho-D-ribosylamino)pyrimidin-4(3H)-one => 5-Amino-6-(5'-phosphoribosylamino)uracil. 2,5-Diamino-6-(5-phospho-D-ribosylamino)pyrimidin-4(3H)-one + H2O <=> 5-Amino-6-(5'-phosphoribosylamino)uracil + Ammonia (R03459, EC 3.5.4.26). Catalysed by diaminohydroxyphosphoribosylaminopyrimidine deaminase / 5-amino-6-(5-phosphoribosylamino)uracil reductase: BDW_13065.
Step 3: 5-Amino-6-(5'-phosphoribosylamino)uracil => 5-Amino-6-(5'-phospho-D-ribitylamino)uracil. 5-Amino-6-(5'-phospho-D-ribitylamino)uracil + NADP+ <=> 5-Amino-6-(5'-phosphoribosylamino)uracil + NADPH + H+ (R03458, EC 1.1.1.193). Catalysed by diaminohydroxyphosphoribosylaminopyrimidine deaminase / 5-amino-6-(5-phosphoribosylamino)uracil reductase: BDW_13065.
Step 4: 5-Amino-6-(5'-phospho-D-ribitylamino)uracil => 5-Amino-6-(1-D-ribitylamino)uracil. Reaction R07280. No gene is listed for this step.
Step 5: New starting compound: D-Ribulose 5-phosphate => L-3,4-Dihydroxybutan-2-one 4-phosphate. D-Ribulose 5-phosphate <=> L-3,4-Dihydroxybutan-2-one 4-phosphate + Formate (R07281, EC 4.1.99.12). Catalysed by 3,4-dihydroxy 2-butanone 4-phosphate synthase / GTP cyclohydrolase II: BDW_11140.
Step 6: 5-Amino-6-(1-D-ribitylamino)uracil + L-3,4-Dihydroxybutan-2-one 4-phosphate => 6,7-Dimethyl-8-(D-ribityl)lumazine. 5-Amino-6-(1-D-ribitylamino)uracil + L-3,4-Dihydroxybutan-2-one 4-phosphate <=> 6,7-Dimethyl-8-(D-ribityl)lumazine + 2 H2O + Orthophosphate (R04457, EC 2.5.1.78). Catalysed by 6,7-dimethyl-8-ribityllumazine synthase: BDW_11135.
Step 7: 6,7-Dimethyl-8-(D-ribityl)lumazine => Riboflavin. 2 6,7-Dimethyl-8-(D-ribityl)lumazine <=> Riboflavin + 5-Amino-6-(1-D-ribitylamino)uracil (R00066, EC 2.5.1.9). Catalysed by riboflavin synthase: BDW_11145.
Step 8: Riboflavin => FMN. ATP + Riboflavin <=> ADP + FMN (R00549, EC 2.7.1.26). Catalysed by riboflavin kinase / FMN adenylyltransferase: BDW_05150.
Step 9: FMN => FAD. ATP + FMN <=> Diphosphate + FAD (R00161, EC 2.7.7.2). Catalysed by riboflavin kinase / FMN adenylyltransferase: BDW_05150.

[Menaquinone biosynthesis, chorismate (+ polyprenyl-PP) => menaquinol (module M00116, partly present)]
Step 1: Chorismate <=> Isochorismate (R01717, EC 5.4.4.2). Catalysed by menaquinone-specific isochorismate synthase: BDW_12905.
Step 2: Isochorismate => 2-Succinyl-5-enolpyruvyl-6-hydroxy-3-cyclohexene-1-carboxylate. Isochorismate + 2-Oxoglutarate <=> 2-Succinyl-5-enolpyruvyl-6-hydroxy-3-cyclohexene-1-carboxylate + CO2 (R08165, EC 2.2.1.9). Catalysed by 2-succinyl-5-enolpyruvyl-6-hydroxy-3-cyclohexene-1-carboxylate synthase: BDW_12900.
Step 3: 2-Succinyl-5-enolpyruvyl-6-hydroxy-3-cyclohexene-1-carboxylate => (1R,6R)-6-Hydroxy-2-succinylcyclohexa-2,4-diene-1-carboxylate. 2-Succinyl-5-enolpyruvyl-6-hydroxy-3-cyclohexene-1-carboxylate <=> (1R,6R)-6-Hydroxy-2-succinylcyclohexa-2,4-diene-1-carboxylate + Pyruvate (R08166, EC 4.2.99.20). Catalysed by 2-succinyl-6-hydroxy-2,4-cyclohexadiene-1-carboxylate synthase: BDW_12895.
Step 4: (1R,6R)-6-Hydroxy-2-succinylcyclohexa-2,4-diene-1-carboxylate => 2-Succinylbenzoate. 2-Succinylbenzoate + H2O <=> (1R,6R)-6-Hydroxy-2-succinylcyclohexa-2,4-diene-1-carboxylate (R04031, EC 4.2.1.113). Catalysed by o-succinylbenzoate synthase: BDW_01905.
Step 5: 2-Succinylbenzoate => 2-Succinylbenzoyl-CoA. ATP + 2-Succinylbenzoate + CoA <=> AMP + Diphosphate + 2-Succinylbenzoyl-CoA (R04030, EC 6.2.1.26). Catalysed by o-succinylbenzoate---CoA ligase: menE (BDW_01910).
Step 6: 2-Succinylbenzoyl-CoA => 1,4-Dihydroxy-2-naphthoyl-CoA. 2-Succinylbenzoyl-CoA <=> 1,4-Dihydroxy-2-naphthoyl-CoA + H2O (R07263, EC 4.1.3.36). Catalysed by naphthoate synthase: BDW_12920.
Step 7: 1,4-Dihydroxy-2-naphthoyl-CoA => 1,4-Dihydroxy-2-naphthoate. Reaction R07262. No gene is listed for this step.
Step 8: 1,4-Dihydroxy-2-naphthoate + all-trans-Polyprenyl diphosphate => Demethylmenaquinol. all-trans-Polyprenyl diphosphate + 1,4-Dihydroxy-2-naphthoate <=> Demethylmenaquinol + Diphosphate + CO2 (R10757, EC 2.5.1.74). Catalysed by 1,4-dihydroxy-2-naphthoate polyprenyltransferase: BDW_01900, BDW_01940.
Step 9: Demethylmenaquinol => Menaquinol. Demethylmenaquinol + S-Adenosyl-L-methionine <=> Menaquinol + S-Adenosyl-L-homocysteine (R09736, EC 2.1.1.163). Catalysed by demethylmenaquinone methyltransferase / 2-methoxy-6-polyprenyl-1,4-benzoquinol methylase: BDW_12915.

[Heme biosynthesis, bacteria, glutamyl-tRNA => coproporphyrin III => heme (module M00926, partly present)]
Step 1: L-Glutamyl-tRNA(Glu) => (S)-4-Amino-5-oxopentanoate. Reaction R04109 (BDW_12760), as in step 2 of module M00121.
Step 2: (S)-4-Amino-5-oxopentanoate => 5-Aminolevulinate. Reaction R02272 (BDW_12770), as in step 3 of module M00121.
Step 3: 5-Aminolevulinate => Porphobilinogen. Reaction R00036 (BDW_12755), as in step 4 of module M00121.
Step 4: Porphobilinogen => Hydroxymethylbilane. Reaction R00084 (BDW_12765), as in step 5 of module M00121.
Step 5: Hydroxymethylbilane => Uroporphyrinogen III. Reaction R03165. No gene is listed for this step.
Step 6: Uroporphyrinogen III => Coproporphyrinogen III. Reaction R03197 (BDW_12785), as in step 7 of module M00121.
Step 7: Coproporphyrinogen III => Coproporphyrin III. Coproporphyrinogen III + 3 Oxygen <=> Coproporphyrin III + 3 Hydrogen peroxide (R04178, EC 1.3.3.15). Catalysed by protoporphyrinogen/coproporphyrinogen III oxidase: BDW_12795.
Step 8: Coproporphyrin III => Fe-coproporphyrin III. Fe-coproporphyrin III + 2 H+ <=> Coproporphyrin III + Fe2+ (R11329, EC 4.99.1.9). Catalysed by protoporphyrin/coproporphyrin ferrochelatase: BDW_12800.
Step 9: Fe-coproporphyrin III => Heme. Reaction R11522. No gene is listed for this step.

[De novo pyrimidine biosynthesis, glutamine (+ PRPP) => UMP (module M00051, partly present)]
Step 1: L-Glutamine => Carbamoyl phosphate. 2 ATP + L-Glutamine + HCO3- + H2O <=> 2 ADP + Orthophosphate + L-Glutamate + Carbamoyl phosphate (R00575, EC 6.3.5.5). Catalysed by carbamoyl-phosphate synthase large subunit: BDW_02910.
Step 2: Carbamoyl phosphate => N-Carbamoyl-L-aspartate. Carbamoyl phosphate + L-Aspartate <=> Orthophosphate + N-Carbamoyl-L-aspartate (R01397, EC 2.1.3.2). Catalysed by aspartate carbamoyltransferase catalytic subunit: BDW_02900.
Step 3: N-Carbamoyl-L-aspartate => (S)-Dihydroorotate. (S)-Dihydroorotate + H2O <=> N-Carbamoyl-L-aspartate (R01993, EC 3.5.2.3). Catalysed by dihydroorotase: BDW_09680.
Step 4: (S)-Dihydroorotate => Orotate. (S)-Dihydroorotate + Quinone <=> Orotate + Hydroquinone (R01868, EC 1.3.5.2). Catalysed by dihydroorotate dehydrogenase: BDW_02490.
Step 5: Orotate + 5-Phospho-alpha-D-ribose 1-diphosphate => Orotidine 5'-phosphate. Orotidine 5'-phosphate + Diphosphate <=> Orotate + 5-Phospho-alpha-D-ribose 1-diphosphate (R01870, EC 2.4.2.10). Catalysed by orotate phosphoribosyltransferase: BDW_03360.
Step 6: Orotidine 5'-phosphate => UMP. Orotidine 5'-phosphate <=> UMP + CO2 (R00965, EC 4.1.1.23). Catalysed by orotidine-5'-phosphate decarboxylase: BDW_11050.

[Pantothenate biosynthesis, valine/L-aspartate => pantothenate (module M00119, partly present)]
Step 1: L-Valine <=> 3-Methyl-2-oxobutanoic acid. L-Valine + 2-Oxoglutarate <=> 3-Methyl-2-oxobutanoic acid + L-Glutamate (R01214, EC 2.6.1.42). Catalysed by branched-chain amino acid aminotransferase: BDW_11905.
Step 2: 3-Methyl-2-oxobutanoic acid => 2-Dehydropantoate. 5,10-Methylenetetrahydrofolate + 3-Methyl-2-oxobutanoic acid + H2O <=> Tetrahydrofolate + 2-Dehydropantoate (R01226, EC 2.1.2.11). Catalysed by 3-methyl-2-oxobutanoate hydroxymethyltransferase: panB (BDW_13115).
Step 3: 2-Dehydropantoate => (R)-Pantoate. Reaction R02472. No gene is listed for this step.
Step 4: New starting compound: L-Aspartate => beta-Alanine. L-Aspartate <=> beta-Alanine + CO2 (R00489, EC 4.1.1.11). Catalysed by aspartate 1-decarboxylase: BDW_13135.
Step 5: (R)-Pantoate + beta-Alanine => Pantothenate. ATP + (R)-Pantoate + beta-Alanine <=> AMP + Diphosphate + Pantothenate (R02473, EC 6.3.2.1). Catalysed by pantoate--beta-alanine ligase: BDW_13120.

[Pyridoxal phosphate biosynthesis, erythrose-4P => pyridoxal-P (module M00124, partly present)]
Step 1: D-Erythrose 4-phosphate <=> 4-Phospho-D-erythronate. Reaction R01825. No gene is listed for this step.
Step 2: 4-Phospho-D-erythronate <=> 2-Oxo-3-hydroxy-4-phosphobutanoate. Reaction R04210. No gene is listed for this step.
Step 3: 2-Oxo-3-hydroxy-4-phosphobutanoate <=> O-Phospho-4-hydroxy-L-threonine. Reaction R05085. No gene is listed for this step.
Step 4: O-Phospho-4-hydroxy-L-threonine => 2-Amino-3-oxo-4-phosphonooxybutyrate. O-Phospho-4-hydroxy-L-threonine + NAD+ <=> 2-Amino-3-oxo-4-phosphonooxybutyrate + NADH + H+ (R05681, EC 1.1.1.262). Catalysed by 4-hydroxythreonine-4-phosphate dehydrogenase: BDW_00060.
Step 5: 2-Amino-3-oxo-4-phosphonooxybutyrate => 3-Amino-2-oxopropyl phosphate. 2-Amino-3-oxo-4-phosphonooxybutyrate <=> 3-Amino-2-oxopropyl phosphate + CO2 (R07406, EC 1.1.1.262). Catalysed by 4-hydroxythreonine-4-phosphate dehydrogenase: BDW_00060.
Step 6: 3-Amino-2-oxopropyl phosphate => Pyridoxine phosphate. 3-Amino-2-oxopropyl phosphate + 1-Deoxy-D-xylulose 5-phosphate <=> Pyridoxine phosphate + Orthophosphate + 2 H2O (R05838, EC 2.6.99.2). Catalysed by pyridoxine 5-phosphate synthase: BDW_06935.
Step 7: Pyridoxine phosphate => Pyridoxal phosphate. Pyridoxine phosphate + Oxygen <=> Hydrogen peroxide + Pyridoxal phosphate (R00278, EC 1.4.3.5). Catalysed by pyridoxamine 5'-phosphate oxidase: BDW_09415.

[C1-unit interconversion, prokaryotes (module M00140, partly present)]
Step 1: Tetrahydrofolate => 5,10-Methylenetetrahydrofolate. 5,10-Methylenetetrahydrofolate + Glycine + H2O <=> Tetrahydrofolate + L-Serine (R00945, EC 2.1.2.1). Catalysed by glycine hydroxymethyltransferase: BDW_03115, BDW_07445.
Step 2: 5,10-Methylenetetrahydrofolate <=> 5,10-Methenyltetrahydrofolate. 5,10-Methylenetetrahydrofolate + NADP+ <=> 5,10-Methenyltetrahydrofolate + NADPH (R01220, EC 1.5.1.5). Catalysed by methylenetetrahydrofolate dehydrogenase (NADP+) / methenyltetrahydrofolate cyclohydrolase: BDW_12045.
Step 3: 5,10-Methenyltetrahydrofolate <=> 10-Formyltetrahydrofolate. 5,10-Methenyltetrahydrofolate + H2O <=> 10-Formyltetrahydrofolate + H+ (R01655, EC 3.5.4.9). Catalysed by methylenetetrahydrofolate dehydrogenase (NADP+) / methenyltetrahydrofolate cyclohydrolase: BDW_12045.
Step 4: 10-Formyltetrahydrofolate => Tetrahydrofolate. Reaction R00943. No gene is listed for this step.

[Further reactions]
Malonyl-[acp] methyl ester => 3-Ketoglutaryl-[acp] methyl ester. Malonyl-[acp] methyl ester + Malonyl-[acyl-carrier protein] <=> 3-Ketoglutaryl-[acp] methyl ester + CO2 + Acyl-carrier protein (R10115, EC 2.3.1.179). Catalysed by 3-oxoacyl-[acyl-carrier-protein] synthase II: BDW_07435.
3-Ketoglutaryl-[acp] methyl ester => 3-Hydroxyglutaryl-[acp] methyl ester. 3-Ketoglutaryl-[acp] methyl ester + NADPH + H+ <=> 3-Hydroxyglutaryl-[acp] methyl ester + NADP+ (R10116, EC 1.1.1.100). Catalysed by 3-oxoacyl-[acyl-carrier protein] reductase: BDW_00990, BDW_07420.
Glutaryl-[acp] methyl ester => 3-Ketopimeloyl-[acp] methyl ester. Glutaryl-[acp] methyl ester + Malonyl-[acyl-carrier protein] <=> 3-Ketopimeloyl-[acp] methyl ester + CO2 + Acyl-carrier protein (R10119, EC 2.3.1.179). Catalysed by 3-oxoacyl-[acyl-carrier-protein] synthase II: BDW_07435.
3-Ketopimeloyl-[acp] methyl ester => 3-Hydroxypimeloyl-[acp] methyl ester. 3-Ketopimeloyl-[acp] methyl ester + NADPH + H+ <=> 3-Hydroxypimeloyl-[acp] methyl ester + NADP+ (R10120, EC 1.1.1.100). Catalysed by 3-oxoacyl-[acyl-carrier protein] reductase: BDW_00990, BDW_07420.
Thiamin monophosphate => Thiamin diphosphate. ATP + Thiamin monophosphate <=> ADP + Thiamin diphosphate (R00617, EC 2.7.4.16). Catalysed by thiamine-monophosphate kinase: BDW_03475.
2-Methoxy-6-all-trans-polyprenyl-1,4-benzoquinol => 5-Methoxy-2-methyl-3-(all-trans-polyprenyl)benzene-1,4-diol. S-Adenosyl-L-methionine + 2-Methoxy-6-all-trans-polyprenyl-1,4-benzoquinol <=> S-Adenosyl-L-homocysteine + 5-Methoxy-2-methyl-3-(all-trans-polyprenyl)benzene-1,4-diol (R09737, EC 2.1.1.201). Catalysed by demethylmenaquinone methyltransferase / 2-methoxy-6-polyprenyl-1,4-benzoquinol methylase: BDW_12915.
Cob(II)yrinate a,c diamide => Adenosyl cobyrinate a,c diamide. 2 ATP + 2 Cob(II)yrinate a,c diamide + [Reduced NADPH---hemoprotein reductase] <=> 2 Triphosphate + 2 Adenosyl cobyrinate a,c diamide + [Oxidized NADPH---hemoprotein reductase] (R12184, EC 2.5.1.17). Catalysed by cob(I)alamin adenosyltransferase: BDW_05515.
L-Tryptophan => L-Formylkynurenine. L-Tryptophan + Oxygen <=> L-Formylkynurenine (R00678, EC 1.13.11.11). Catalysed by tryptophan 2,3-dioxygenase: BDW_06695.
D-Mannose 1-phosphate => GDP-mannose. GTP + D-Mannose 1-phosphate <=> Diphosphate + GDP-mannose (R00885, EC 2.7.7.13). Catalysed by mannose-1-phosphate guanylyltransferase: BDW_13735.
Dihydrofolate <=> Tetrahydrofolate. Tetrahydrofolate + NAD+ <=> Dihydrofolate + NADH + H+ (R00936, EC 1.5.1.3). Catalysed by dihydrofolate reductase: BDW_11830.
Dihydrofolate <=> Tetrahydrofolate. Tetrahydrofolate + NADP+ <=> Dihydrofolate + NADPH + H+ (R00939, EC 1.5.1.3). Catalysed by dihydrofolate reductase: BDW_11830.
D-Glucose 1-phosphate => UDP-glucose. UTP + D-Glucose 1-phosphate <=> Diphosphate + UDP-glucose (R00289, EC 2.7.7.9). Catalysed by UTP--glucose-1-phosphate uridylyltransferase: BDW_13795.
3-Aminopropanal => beta-Alanine. 3-Aminopropanal + NAD+ + H2O <=> beta-Alanine + NADH + H+ (R00904, EC 1.2.1.3). Catalysed by aldehyde dehydrogenase (NAD+): BDW_06625.
L-Glutamate => gamma-L-Glutamyl-L-cysteine. ATP + L-Glutamate + L-Cysteine <=> ADP + Orthophosphate + gamma-L-Glutamyl-L-cysteine (R00894, EC 6.3.2.2). Catalysed by glutamate---cysteine ligase: BDW_13625.
7,8-Dihydroneopterin 3'-triphosphate => 7,8-Dihydroneopterin. 7,8-Dihydroneopterin 3'-triphosphate + 3 H2O <=> 7,8-Dihydroneopterin + 3 Orthophosphate (R04620, EC 3.1.3.1). Catalysed by alkaline phosphatase D: BDW_09270.
Phylloquinone => Phylloquinol. Phylloquinone + NADH + H+ <=> Phylloquinol + NAD+ (R03816, EC 1.6.5.2). Catalysed by NAD(P)H dehydrogenase (quinone): BDW_00905.
Heme => Heme O. Heme + H2O + trans,trans-Farnesyl diphosphate <=> Heme O + Diphosphate (R07411, EC 2.5.1.141). Catalysed by heme o synthase: BDW_01025.
Heme O => Heme A. Heme O + H2O + 2 Acceptor <=> Heme A + 2 Reduced acceptor (R07412, EC 1.17.99.9). Catalysed by heme a synthase: BDW_08255.
GTP => 7,8-Dihydroneopterin 3'-triphosphate. GTP + H2O <=> 7,8-Dihydroneopterin 3'-triphosphate + Formate (R00424, EC 3.5.4.16). Catalysed by GTP cyclohydrolase IA: BDW_09320; GTP cyclohydrolase IB: BDW_09045.
7,8-Dihydroneopterin 3'-triphosphate => 6-Pyruvoyltetrahydropterin. 7,8-Dihydroneopterin 3'-triphosphate <=> 6-Pyruvoyltetrahydropterin + Triphosphate (R04286, EC 4.2.3.12). Catalysed by 6-pyruvoyltetrahydropterin/6-carboxytetrahydropterin synthase: BDW_07580, BDW_08140.
Menaquinone => Menaquinol. Menaquinone + H+ + NADH <=> Menaquinol + NAD+ (R02964, EC 1.6.5.2). Catalysed by NAD(P)H dehydrogenase (quinone): BDW_00905.
NAD+ => NADP+. ATP + NAD+ <=> ADP + NADP+ (R00104, EC 2.7.1.23). Catalysed by NAD+ kinase: BDW_11650.
Dihydrofolate <=> Folate. Dihydrofolate + NAD+ <=> Folate + NADH + H+ (R02235, EC 1.5.1.3). Catalysed by dihydrofolate reductase: BDW_11830.
Folate => Tetrahydrofolate. Tetrahydrofolate + 2 NAD+ <=> Folate + 2 NADH + 2 H+ (R00937, EC 1.5.1.3). Catalysed by dihydrofolate reductase: BDW_11830.
Folate => Tetrahydrofolate. Tetrahydrofolate + 2 NADP+ <=> Folate + 2 NADPH + 2 H+ (R00940, EC 1.5.1.3). Catalysed by dihydrofolate reductase: BDW_11830.
Dihydrofolate <=> Folate. Dihydrofolate + NADP+ <=> Folate + NADPH + H+ (R02236, EC 1.5.1.3). Catalysed by dihydrofolate reductase: BDW_11830.
Enzyme N6-(dihydrolipoyl)lysine <=> Enzyme N6-(lipoyl)lysine. Enzyme N6-(dihydrolipoyl)lysine + NAD+ <=> Enzyme N6-(lipoyl)lysine + NADH + H+ (R07618, EC 1.8.1.4). Catalysed by dihydrolipoyl dehydrogenase: BDW_02665, BDW_09860.
Pyridoxal <=> Pyridoxal phosphate. ATP + Pyridoxal <=> ADP + Pyridoxal phosphate (R00174, EC 2.7.1.35). Catalysed by pyridoxine kinase: BDW_13310.
L-Methionine => S-Adenosyl-L-methionine. Orthophosphate + Diphosphate + S-Adenosyl-L-methionine <=> ATP + L-Methionine + H2O (R00177, EC 2.5.1.6). Catalysed by S-adenosylmethionine synthetase: BDW_02875.
Cob(I)alamin => Cobamide coenzyme. ATP + Cob(I)alamin <=> Triphosphate + Cobamide coenzyme (R01492, EC 2.5.1.17). Catalysed by cob(I)alamin adenosyltransferase: BDW_05515.
Pyridoxine <=> Pyridoxine phosphate. ATP + Pyridoxine <=> ADP + Pyridoxine phosphate (R01909, EC 2.7.1.35). Catalysed by pyridoxine kinase: BDW_13310.
3-(4-Hydroxyphenyl)pyruvate => Homogentisate. 3-(4-Hydroxyphenyl)pyruvate + Oxygen <=> Homogentisate + CO2 (R02521, EC 1.13.11.27). Catalysed by 4-hydroxyphenylpyruvate dioxygenase: BDW_13070.
L-Cysteine => [Enzyme]-S-sulfanylcysteine. [Enzyme]-cysteine + L-Cysteine <=> [Enzyme]-S-sulfanylcysteine + L-Alanine (R07460, EC 2.8.1.7). Catalysed by cysteine desulfurase: BDW_04125, BDW_06960.
Octanoic acid => [Lipoyl-carrier protein E2]-N6-octanoyl-L-lysine. ATP + Octanoic acid + Lipoyl-carrier protein E2 <=> [Lipoyl-carrier protein E2]-N6-octanoyl-L-lysine + AMP + Diphosphate (R12429, EC 6.3.1.20). Catalysed by lipoate---protein ligase: BDW_09255.
7,8-Dihydrobiopterin => Tetrahydrobiopterin. Tetrahydrobiopterin + NADP+ <=> 7,8-Dihydrobiopterin + NADPH + H+ (R11765, EC 1.5.1.3). Catalysed by dihydrofolate reductase: BDW_11830.

[Modules complete in this genome]
Adenine ribonucleotide biosynthesis, IMP => ADP,ATP (M00049)
Pyrimidine ribonucleotide biosynthesis, UMP => UDP/UTP,CDP/CTP (M00052)
NAD biosynthesis, aspartate => quinolinate => NAD (M00115)
Coenzyme A biosynthesis, pantothenate => CoA (M00120)
